Cysteine and methionine metabolism - Rhodopseudomonas sp. P2A-2r
KEGG pathway rhor00270
Organism: Rhodopseudomonas sp. P2A-2r (Prokaryotes > Bacteria > Alphaproteobacteria > Rhodopseudomonas)
Projected from a reference pathway through KEGG orthologs, so not all of it need apply to this organism.
Only part of this genome's gene assignments is listed here.
Class: Metabolism > Amino acid metabolism

Cysteine biosynthesis, serine => cysteine (module M00021, complete in this genome):
(1) L-Serine <=> O-Acetyl-L-serine. L-Serine + Acetyl-CoA <=> O-Acetyl-L-serine + CoA (R00586, EC 2.3.1.30). Catalysed by serine O-acetyltransferase: cysE (ONR75_06335), cysE (ONR75_13345).
(2) O-Acetyl-L-serine + Hydrogen sulfide => L-Cysteine. O-Acetyl-L-serine + Hydrogen sulfide <=> L-Cysteine + Acetate (R00897, EC 2.5.1.47). Catalysed by cysteine synthase: ONR75_17415, cysK (ONR75_18930).

Methionine biosynthesis, aspartate => homoserine => methionine (module M00017, partly present):
(1) L-Aspartate => 4-Phospho-L-aspartate. Reaction R00480.
(2) 4-Phospho-L-aspartate => L-Aspartate 4-semialdehyde. L-Aspartate 4-semialdehyde + Orthophosphate + NADP+ <=> 4-Phospho-L-aspartate + NADPH + H+ (R02291, EC 1.2.1.11). Catalysed by aspartate-semialdehyde dehydrogenase: ONR75_02190.
(3) L-Aspartate 4-semialdehyde <=> L-Homoserine. L-Homoserine + NAD+ <=> L-Aspartate 4-semialdehyde + NADH + H+ (R01773, EC 1.1.1.3). Catalysed by homoserine dehydrogenase: ONR75_17025. Alternatively: L-Homoserine + NADP+ <=> L-Aspartate 4-semialdehyde + NADPH + H+ (R01775, EC 1.1.1.3). Catalysed by homoserine dehydrogenase: ONR75_17025.
(4) L-Homoserine <=> O-Succinyl-L-homoserine. Succinyl-CoA + L-Homoserine <=> CoA + O-Succinyl-L-homoserine (R01777, EC 2.3.1.46). Catalysed by homoserine O-acetyltransferase/O-succinyltransferase: ONR75_05620, ONR75_10670, ONR75_27975.
(5) O-Succinyl-L-homoserine => L-Cystathionine. Reaction R03260.
(6) From the product of step 3: L-Homoserine => O-Phospho-L-homoserine. Reaction R01771.
(7) O-Phospho-L-homoserine => L-Cystathionine. Reaction R13363.
(8) L-Cystathionine => L-Homocysteine. L-Cystathionine + H2O <=> L-Homocysteine + Ammonia + Pyruvate (R01286, EC 4.4.1.13). Catalysed by cysteine-S-conjugate beta-lyase: metC (ONR75_17390).
(9) L-Homocysteine => L-Methionine. 5-Methyltetrahydrofolate + L-Homocysteine <=> Tetrahydrofolate + L-Methionine (R00946, EC 2.1.1.13). Catalysed by 5-methyltetrahydrofolate--homocysteine methyltransferase: metH (ONR75_27610). Alternatively: 5-Methyltetrahydropteroyltri-L-glutamate + L-Homocysteine <=> Tetrahydropteroyltri-L-glutamate + L-Methionine (R04405, EC 2.1.1.14). Catalysed by 5-methyltetrahydropteroyltriglutamate--homocysteine methyltransferase: ONR75_13240.

Methionine degradation (module M00035, partly present):
(1) L-Methionine => S-Adenosyl-L-methionine. Orthophosphate + Diphosphate + S-Adenosyl-L-methionine <=> ATP + L-Methionine + H2O (R00177, EC 2.5.1.6). Catalysed by S-adenosylmethionine synthetase: metK (ONR75_24590).
(2) S-Adenosyl-L-methionine => S-Adenosyl-L-homocysteine. S-Adenosyl-L-methionine + DNA cytosine <=> S-Adenosyl-L-homocysteine + 5-Methylcytosine in DNA (R04858, EC 2.1.1.37). Catalysed by DNA (cytosine-5)-methyltransferase 1: ONR75_25440.
(3) S-Adenosyl-L-homocysteine => L-Homocysteine. S-Adenosyl-L-homocysteine + H2O <=> Adenosine + L-Homocysteine (R00192, EC 3.13.2.1). Catalysed by adenosylhomocysteinase: ahcY (ONR75_24585).
(4) L-Serine + L-Homocysteine => L-Cystathionine. Reaction R01290.

Further reactions:
* 5-Methylthio-D-ribose => S-Methyl-5-thio-D-ribose 1-phosphate. ATP + 5-Methylthio-D-ribose <=> ADP + S-Methyl-5-thio-D-ribose 1-phosphate (R04143, EC 2.7.1.100). Catalysed by 5-methylthioribose kinase: mtnK (ONR75_28100).
* 5'-Methylthioadenosine => S-Methyl-5-thio-D-ribose 1-phosphate. 5'-Methylthioadenosine + Orthophosphate <=> Adenine + S-Methyl-5-thio-D-ribose 1-phosphate (R01402, EC 2.4.2.28). Catalysed by purine-nucleoside/S-methyl-5'-thioadenosine phosphorylase / adenosine deaminase: pgeF (ONR75_26100).
* Methanethiol => L-Methionine. O-Acetyl-L-homoserine + Methanethiol <=> L-Methionine + Acetate (R00651, EC 2.5.1.49). Catalysed by O-acetylhomoserine (thiol)-lyase: ONR75_16125, ONR75_23380.
* L-Homoserine => O-Acetyl-L-homoserine. Acetyl-CoA + L-Homoserine <=> CoA + O-Acetyl-L-homoserine (R01776, EC 2.3.1.31). Catalysed by homoserine O-acetyltransferase/O-succinyltransferase: ONR75_05620, ONR75_10670, ONR75_27975.
* O-Acetyl-L-homoserine => L-Homocysteine. O-Acetyl-L-homoserine + Hydrogen sulfide <=> L-Homocysteine + Acetate (R01287, EC 2.5.1.49). Catalysed by O-acetylhomoserine (thiol)-lyase: ONR75_16125, ONR75_23380.
* O-Acetyl-L-homoserine => L-Homocysteine. O-Acetyl-L-homoserine + Thiosulfate + Thioredoxin + H+ <=> L-Homocysteine + Sulfite + Thioredoxin disulfide + Acetate (R02026). Catalysed by O-acetylhomoserine (thiol)-lyase: ONR75_16125, ONR75_23380.
* 2-Oxobutanoate <=> (S)-2-Aminobutanoate. (S)-2-Aminobutanoate + 2-Oxoglutarate <=> 2-Oxobutanoate + L-Glutamate (R10991, EC 2.6.1.42). Catalysed by branched-chain amino acid aminotransferase: ONR75_26150.
* (S)-2-Aminobutanoate => gamma-L-Glutamyl-L-2-aminobutyrate. ATP + L-Glutamate + (S)-2-Aminobutanoate <=> ADP + Orthophosphate + gamma-L-Glutamyl-L-2-aminobutyrate (R10993, EC 6.3.2.2). Catalysed by glutamate---cysteine ligase: ONR75_31620.
* L-Cysteine <=> Pyruvate. L-Cysteine + H2O <=> Hydrogen sulfide + Pyruvate + Ammonia (R00782, EC 4.4.1.13). Catalysed by cysteine-S-conjugate beta-lyase: metC.
* 3-Sulfino-L-alanine <=> L-Alanine + Sulfur dioxide (R00863, EC 4.1.1.12). Catalysed by aspartate 4-decarboxylase: ONR75_17605.
* 3-Sulfino-L-alanine => 3-Sulfinylpyruvate. 3-Sulfino-L-alanine + 2-Oxoglutarate <=> 3-Sulfinylpyruvate + L-Glutamate (R02619, EC 2.6.1.1). Catalysed by aspartate aminotransferase: ONR75_25850.
* Mercaptopyruvate => Pyruvate. Mercaptopyruvate + Thioredoxin <=> Hydrogen sulfide + Pyruvate + Thioredoxin disulfide (R03105, EC 2.8.1.2). Catalysed by thiosulfate/3-mercaptopyruvate sulfurtransferase: ONR75_02445, ONR75_06140, sseA (ONR75_28065).
* L-Cysteine <=> Mercaptopyruvate. L-Cysteine + 2-Oxoglutarate <=> Mercaptopyruvate + Glutamate (R00896, EC 2.6.1.1). Catalysed by aspartate aminotransferase: ONR75_25850.
* L-Cysteate <=> 3-Sulfopyruvate. L-Cysteate + 2-Oxoglutarate <=> 3-Sulfopyruvate + L-Glutamate (R02433, EC 2.6.1.1). Catalysed by aspartate aminotransferase: ONR75_25850.
* L-Cystine => Thiocysteine. L-Cystine + H2O <=> Pyruvate + Ammonia + Thiocysteine (R02408, EC 4.4.1.13). Catalysed by cysteine-S-conjugate beta-lyase: metC.
* O-Phospho-L-serine <=> 3-Phosphonooxypyruvate. O-Phospho-L-serine + 2-Oxoglutarate <=> 3-Phosphonooxypyruvate + L-Glutamate (R04173, EC 2.6.1.52). Catalysed by phosphoserine aminotransferase: ONR75_25770.
* 3-Phosphonooxypyruvate <=> 3-Phospho-D-glycerate. 3-Phospho-D-glycerate + NAD+ <=> 3-Phosphonooxypyruvate + NADH + H+ (R01513, EC 1.1.1.95). Catalysed by D-3-phosphoglycerate dehydrogenase / 2-oxoglutarate reductase: ONR75_08020, ONR75_18660, serA (ONR75_21550), serA (ONR75_25765), ONR75_28725.
* O-Phospho-L-serine => L-Cysteine. O-Phospho-L-serine + Hydrogen sulfide <=> L-Cysteine + Orthophosphate (R07274, EC 2.5.1.47). Catalysed by cysteine synthase: ONR75_17415, cysK.
* 1-Aminocyclopropane-1-carboxylate => 2-Oxobutanoate. 1-Aminocyclopropane-1-carboxylate + H2O <=> 2-Oxobutanoate + Ammonia (R00997, EC 3.5.99.7). Catalysed by 1-aminocyclopropane-1-carboxylate deaminase: ONR75_22755.
* (2R)-3-Sulfolactate <=> 3-Sulfopyruvate. (2R)-3-Sulfolactate + NAD+ <=> 3-Sulfopyruvate + NADH + H+ (R07136, EC 1.1.1.37). Catalysed by malate dehydrogenase: mdh (ONR75_02430).

Modules complete in this genome:
* Cysteine biosynthesis, serine => cysteine (M00021)
